A KEGG organism pathway
Organism: Pseudomonas aeruginosa PA38182 (Prokaryotes > Bacteria > other Gammaproteobacteria > Pseudomonas)
The steps and any description are KEGG's general ones. This genome's genes are matched to them by orthology.
Only part of this genome's gene assignments is listed here.

Reaction sequence 1
1) Malonyl-[acyl-carrier protein] => Malonyl-[acp] methyl ester. S-Adenosyl-L-methionine + Malonyl-[acyl-carrier protein] <=> S-Adenosyl-L-homocysteine + Malonyl-[acp] methyl ester (R09543, EC 2.1.1.197). Catalysed by malonyl-CoA O-methyltransferase: BN889_00582.
2) Malonyl-[acp] methyl ester => 3-Ketoglutaryl-[acp] methyl ester. Malonyl-[acp] methyl ester + Malonyl-[acyl-carrier protein] <=> 3-Ketoglutaryl-[acp] methyl ester + CO2 + Acyl-carrier protein (R10115, EC 2.3.1.179, 2.3.1.41). Catalysed by 3-oxoacyl-[acyl-carrier-protein] synthase I: BN889_00148, BN889_01723; 3-oxoacyl-[acyl-carrier-protein] synthase II: fabF2 (BN889_01610), fabF1_2 (BN889_03314).
3) 3-Ketoglutaryl-[acp] methyl ester => 3-Hydroxyglutaryl-[acp] methyl ester. 3-Ketoglutaryl-[acp] methyl ester + NADPH + H+ <=> 3-Hydroxyglutaryl-[acp] methyl ester + NADP+ (R10116, EC 1.1.1.100). Catalysed by 3-oxoacyl-[acyl-carrier protein] reductase: fabG_1 (BN889_00235), BN889_01561, fabG_2 (BN889_03316), BN889_04539, fabG_3 (BN889_04881), fabG_4 (BN889_05327), BN889_06139.
4) 3-Hydroxyglutaryl-[acp] methyl ester => Enoylglutaryl-[acp] methyl ester. 3-Hydroxyglutaryl-[acp] methyl ester <=> Enoylglutaryl-[acp] methyl ester + H2O (R10117, EC 4.2.1.59). Catalysed by 3-hydroxyacyl-[acyl-carrier-protein] dehydratase: fabZ (BN889_04036).
5) Enoylglutaryl-[acp] methyl ester => Glutaryl-[acp] methyl ester. Enoylglutaryl-[acp] methyl ester + NADPH + H+ <=> Glutaryl-[acp] methyl ester + NADP+ (R10118, EC 1.3.1.10). Catalysed by enoyl-[acyl-carrier protein] reductase I: fabI_1 (BN889_01942), fabI_2 (BN889_01943).
6) Glutaryl-[acp] methyl ester => 3-Ketopimeloyl-[acp] methyl ester. Glutaryl-[acp] methyl ester + Malonyl-[acyl-carrier protein] <=> 3-Ketopimeloyl-[acp] methyl ester + CO2 + Acyl-carrier protein (R10119, EC 2.3.1.179, 2.3.1.41). Catalysed by 3-oxoacyl-[acyl-carrier-protein] synthase I: BN889_00148, BN889_01723; 3-oxoacyl-[acyl-carrier-protein] synthase II: fabF2, fabF1_2.
7) 3-Ketopimeloyl-[acp] methyl ester => 3-Hydroxypimeloyl-[acp] methyl ester. 3-Ketopimeloyl-[acp] methyl ester + NADPH + H+ <=> 3-Hydroxypimeloyl-[acp] methyl ester + NADP+ (R10120, EC 1.1.1.100). Catalysed by 3-oxoacyl-[acyl-carrier protein] reductase: fabG_1, BN889_01561, fabG_2, BN889_04539, fabG_3, fabG_4, BN889_06139.
8) 3-Hydroxypimeloyl-[acp] methyl ester => Enoylpimeloyl-[acp] methyl ester. 3-Hydroxypimeloyl-[acp] methyl ester <=> Enoylpimeloyl-[acp] methyl ester + H2O (R10121, EC 4.2.1.59). Catalysed by 3-hydroxyacyl-[acyl-carrier-protein] dehydratase: fabZ.
9) Enoylpimeloyl-[acp] methyl ester => Pimeloyl-[acyl-carrier protein] methyl ester. Enoylpimeloyl-[acp] methyl ester + NADPH + H+ <=> Pimeloyl-[acyl-carrier protein] methyl ester + NADP+ (R10122, EC 1.3.1.10). Catalysed by enoyl-[acyl-carrier protein] reductase I: fabI_1, fabI_2.
10) Pimeloyl-[acyl-carrier protein] methyl ester => Pimeloyl-[acyl-carrier protein]. Pimeloyl-[acyl-carrier protein] methyl ester + H2O <=> Pimeloyl-[acyl-carrier protein] + Methanol (R09725, EC 3.1.1.85). Catalysed by pimeloyl-[acyl-carrier protein] methyl ester esterase: BN889_00581.

Reaction sequence 2
1) Pimeloyl-[acyl-carrier protein] => 8-Amino-7-oxononanoate. Pimeloyl-[acyl-carrier protein] + L-Alanine <=> 8-Amino-7-oxononanoate + Acyl-carrier protein + CO2 (R10124, EC 2.3.1.47). Catalysed by 8-amino-7-oxononanoate synthase: bioF_1 (BN889_00579).
2) New starting compound: Pimeloyl-CoA => 8-Amino-7-oxononanoate. Pimeloyl-CoA + L-Alanine <=> 8-Amino-7-oxononanoate + CoA + CO2 (R03210, EC 2.3.1.47). Catalysed by 8-amino-7-oxononanoate synthase: bioF_1.
3) 8-Amino-7-oxononanoate => 7,8-Diaminononanoate. S-Adenosyl-L-methionine + 8-Amino-7-oxononanoate <=> S-Adenosyl-4-methylthio-2-oxobutanoate + 7,8-Diaminononanoate (R03231, EC 2.6.1.62). Catalysed by adenosylmethionine---8-amino-7-oxononanoate aminotransferase: bioA (BN889_00489).
4) 7,8-Diaminononanoate => Dethiobiotin. ATP + 7,8-Diaminononanoate + CO2 <=> ADP + Orthophosphate + Dethiobiotin (R03182, EC 6.3.3.3). Catalysed by dethiobiotin synthetase: bioD (BN889_00583).
5) Dethiobiotin => Biotin. Dethiobiotin + Sulfur donor + 2 S-Adenosyl-L-methionine + 2 e- + 2 H+ <=> Biotin + 2 L-Methionine + 2 5'-Deoxyadenosine (R01078, EC 2.8.1.6). Catalysed by biotin synthase: bioB (BN889_00578).

Further reactions
- 8-Amino-7-(carboxyamino)nonanoate => Dethiobiotin. 8-Amino-7-(carboxyamino)nonanoate + ATP <=> Dethiobiotin + ADP + Orthophosphate (R12934, EC 6.3.3.3). Catalysed by dethiobiotin synthetase: bioD.
- Biotin => Biotinyl-5'-AMP. ATP + Biotin <=> Diphosphate + Biotinyl-5'-AMP (R01074, EC 6.3.4.15). Catalysed by BirA family transcriptional regulator, biotin operon repressor / biotin---[acetyl-CoA-carboxylase] ligase: birA (BN889_04763).
- Biotinyl-5'-AMP => Holo-[carboxylase]. Biotinyl-5'-AMP + Apo-[carboxylase] <=> AMP + Holo-[carboxylase] (R05145, EC 6.3.4.15). Catalysed by BirA family transcriptional regulator, biotin operon repressor / biotin---[acetyl-CoA-carboxylase] ligase: birA.

The pathway described above: Biotin metabolism - Pseudomonas aeruginosa PA38182
KEGG pathway paeu00780
Class: Metabolism > Metabolism of cofactors and vitamins

Biotin (vitamin H or vitamin B7) is the essential cofactor of biotin-dependent carboxylases, such as pyruvate carboxylase and acetyl-CoA carboxylase. Mammals cannot synthesize biotin, while in bacteria, fungi, and plants it is synthesized from pimelate thioester through different pathways. In E. coli and many organisms, pimelate thioester is derived from malonyl-ACP. The pathway starts with the methylation to malonyl-ACP methyl ester, followed by the fatty acid chain elongation cycle to form pimeloyl-ACP methyl ester, which is then demethylated to form pimeloyl-ACP. Pimeloyl-ACP is converted to biotin through the final four steps in the biotin bicyclic ring assembly, which are conserved among biotin-producing organisms. In B. subtilis, biotin is derived from pimeloyl-ACP formed by oxidative cleavage of long-chain acyl-ACPs. Some bacteria synthesize biotin from pimeloyl-CoA derived from pimelate. Biotin is covalently attached to biotin-dependent carboxylase by biotin protein ligase, also known as holocarboxylase synthase in mammals, to form an active holocarboxylase. After degradation of the biotinylated carboxylase into biocytin, it is further degraded by biotinidase to release free biotin, which is recycled in holocarboxylase synthesis. Biotin is catabolized by beta-oxidation of the valeric acid side chain or oxidation of sulfur in the heterocyclic ring.

Modules complete in this genome
- Biotin biosynthesis, pimeloyl-ACP/CoA => biotin (M00123)
- Pimeloyl-ACP biosynthesis, BioC-BioH pathway, malonyl-ACP => pimeloyl-ACP (M00572)
